One subsystem of EMBL GEMs Vibrio fluvialis ATCC 33809, a genome-scale metabolic model of Vibrio fluvialis ATCC 33809: 7 reactions and 11 genes.
The model file names no subsystems; reactions are grouped by the subsystem or pathway that their identifiers have in BiGG, VMH, KEGG or MetaCyc, so a group may be only a fragment of its pathway.

reaction | equation | compartment | EC | gene rule | PMID
Isocitrate lyase | Isocitrate => Glyoxylate + Succinate | cytosol | 4.1.3.1 | aceA | -
Malate synthase | Acetyl-CoA + Glyoxylate + H2O => Coenzyme A + H+ + L-Malate | cytosol | 2.3.3.9 | AL536_RS23510 or aceB | -
Malic enzyme (NAD) | L-Malate + Nicotinamide adenine dinucleotide => CO2 + Nicotinamide adenine dinucleotide - reduced + Pyruvate | cytosol | 1.1.1.39 | AL536_RS37470 or AL536_RS44555 | -
Inorganic diphosphatase | H2O + Diphosphate => H+ + 2 Phosphate | cytosol | 3.6.1.1 | ppa or surE or ppx or AL536_RS35080 | -
Inorganic triphosphatase | H2O + Inorganic triphosphate => H+ + Phosphate + Diphosphate | cytosol | 3.6.1.25 | surE or ppx | -
Phosphoenolpyruvate carboxylase | CO2 + H2O + Phosphoenolpyruvate => H+ + Oxaloacetate + Phosphate | cytosol | 4.1.1.31 | ppc | -
Phosphoenolpyruvate carboxykinase | ATP + Oxaloacetate => ADP + CO2 + Phosphoenolpyruvate | cytosol | 4.1.1.49 | pckA | -

Subsystem: Anaplerotic Reactions